# Metabolic pathways - Ruegeria sp. YS9 (part 6 of 6)
KEGG pathway ruy01100
Organism: Ruegeria sp. YS9 (Prokaryotes > Bacteria > Alphaproteobacteria > Ruegeria)
Genes are placed on KEGG's reference pathway by orthology. The organism may not use every step.
Only part of this genome's gene assignments is listed here.

Further reactions:
* 4-Guanidinobutanoate <=> 4-Aminobutanoate. 4-Guanidinobutanoate + H2O <=> 4-Aminobutanoate + Urea (R01990, EC 3.5.3.7). Catalysed by guanidinobutyrase: speB (NOR97_08845).
* L-Arginine <=> D-Arginine (R00567, EC 5.1.1.10). Catalysed by amino-acid racemase: NOR97_02395.
* D-Arginine <=> 5-Guanidino-2-oxopentanoate. D-Arginine + 2-Oxo acid <=> 5-Guanidino-2-oxopentanoate + D-Amino acid (R02924, EC 2.6.1.21). Catalysed by D-alanine transaminase: NOR97_12565.
* Indole <=> L-Tryptophan. L-Serine + Indole <=> L-Tryptophan + H2O (R00674, EC 4.2.1.20). Catalysed by tryptophan synthase alpha chain: trpA; tryptophan synthase beta chain: trpB.
* Pyridoxal phosphate <=> Pyridoxamine phosphate. Pyridoxamine phosphate + H2O + Oxygen <=> Pyridoxal phosphate + Ammonia + Hydrogen peroxide (R00277, EC 1.4.3.5). Catalysed by pyridoxamine 5'-phosphate oxidase: pdxH.
* dTTP <=> dTMP. dTTP + H2O <=> dTMP + Diphosphate (R11323, EC 3.6.1.9). Catalysed by nucleoside triphosphate diphosphatase: mazG.
* Thymidine <=> dTMP. dTMP + H2O <=> Thymidine + Orthophosphate (R01569, EC 3.1.3.5, 3.1.3.89). Catalysed by 5'/3'-nucleotidase: surE; 5'-nucleotidase: NOR97_15240; 5'-nucleotidase / UDP-sugar diphosphatase: NOR97_04335.
* 7,8-Diaminononanoate <=> 8-Amino-7-(carboxyamino)nonanoate. 7,8-Diaminononanoate + CO2 <=> 8-Amino-7-(carboxyamino)nonanoate (R12933, EC 6.3.3.3). Catalysed by dethiobiotin synthetase: bioD.
* 3-Hydroxypimeloyl-CoA <=> 3-Oxopimeloyl-CoA. 3-Hydroxypimeloyl-CoA + NAD+ <=> 3-Oxopimeloyl-CoA + NADH + H+ (R05305, EC 1.1.1.35). Catalysed by 3-hydroxyacyl-CoA dehydrogenase / enoyl-CoA hydratase / 3-hydroxybutyryl-CoA epimerase: NOR97_04260; 3-hydroxyacyl-CoA dehydrogenase: NOR97_19485.
* (S)-Ureidoglycine <=> (S)-Ureidoglycolate. (S)-Ureidoglycine + H2O <=> (S)-Ureidoglycolate + Ammonia (R05554, EC 3.5.3.26). Catalysed by (S)-ureidoglycine aminohydrolase: NOR97_19250.
* (S)-Ureidoglycolate <=> Urea. (S)-Ureidoglycolate <=> Glyoxylate + Urea (R00776, EC 4.3.2.3). Catalysed by ureidoglycolate lyase: NOR97_19285.
* HCO3- <=> CO2. HCO3- + H+ <=> CO2 + H2O (R10092, EC 4.2.1.1). Catalysed by carbonic anhydrase: NOR97_15775, NOR97_19140.
* Reduced FMN <=> Dimethylbenzimidazole. Reduced FMN + Oxygen <=> Dimethylbenzimidazole + D-Erythrose 4-phosphate + H2O (R09083, EC 1.13.11.79). Catalysed by 5,6-dimethylbenzimidazole synthase: bluB (NOR97_02340).
* 2-Hydroxyhepta-2,4-dienedioate <=> 2,4-Dihydroxyhept-2-enedioate. 2-Hydroxyhepta-2,4-dienedioate + H2O <=> 2,4-Dihydroxyhept-2-enedioate (R06897, EC 4.2.1.-). Catalysed by 2-oxo-hept-3-ene-1,7-dioate hydratase: hpaH (NOR97_19520).
* 2-Oxohept-3-enedioate <=> 2,4-Dihydroxyhept-2-enedioate. 2-Oxohept-3-enedioate + H2O <=> 2,4-Dihydroxyhept-2-enedioate (R04132, EC 4.2.1.-). Catalysed by 2-oxo-hept-3-ene-1,7-dioate hydratase: hpaH.
* S-(Hydroxymethyl)glutathione <=> S-Formylglutathione. S-(Hydroxymethyl)glutathione + NAD+ <=> S-Formylglutathione + NADH + H+ (R06983, EC 1.1.1.284). Catalysed by S-(hydroxymethyl)glutathione dehydrogenase / alcohol dehydrogenase: NOR97_02985, NOR97_14685, NOR97_16495.
* S-Formylglutathione <=> Formate. S-Formylglutathione + H2O <=> Formate + Glutathione (R00527, EC 3.1.2.12). Catalysed by S-formylglutathione hydrolase: fghA (NOR97_16500), fghA (NOR97_18815).
* N-Methyl-L-glutamate <=> Formaldehyde. N-Methyl-L-glutamate + Acceptor + H2O <=> L-Glutamate + Formaldehyde + Reduced acceptor (R00609, EC 1.5.99.5). Catalysed by methylglutamate dehydrogenase subunit A: NOR97_18010; methylglutamate dehydrogenase subunit B: NOR97_18015; methylglutamate dehydrogenase subunit C: NOR97_18020; methylglutamate dehydrogenase subunit D: NOR97_18025.
* Molybdoenzyme molybdenum cofactor <=> Guanylyl molybdenum cofactor. Molybdoenzyme molybdenum cofactor + GTP <=> Guanylyl molybdenum cofactor + Diphosphate (R11581, EC 2.7.7.77). Catalysed by molybdenum cofactor guanylyltransferase: mobA (NOR97_00750).
* 5-Oxoproline <=> L-Glutamate. ATP + 5-Oxoproline + 2 H2O <=> ADP + Orthophosphate + L-Glutamate (R00251, EC 3.5.2.9). Catalysed by 5-oxoprolinase (ATP-hydrolysing) subunit A: NOR97_02075; 5-oxoprolinase (ATP-hydrolysing) subunit B: NOR97_02085; 5-oxoprolinase (ATP-hydrolysing) subunit C: NOR97_02080.
* Propanoate <=> Propanoyl-CoA. ATP + Propanoate + CoA <=> AMP + Diphosphate + Propanoyl-CoA (R00925, EC 6.2.1.1, 6.2.1.17). Catalysed by acetyl-CoA synthetase: acs, NOR97_10400, NOR97_19975; propionyl-CoA synthetase: prpE (NOR97_04200).
* Propanoate <=> Propanoyl phosphate. ATP + Propanoate <=> ADP + Propanoyl phosphate (R01353, EC 2.7.2.1). Catalysed by acetate kinase: NOR97_18170.
* 4-Aminobutyraldehyde <=> 4-Aminobutanoate. 4-Aminobutyraldehyde + NADP+ + H2O <=> 4-Aminobutanoate + NADPH + H+ (R01986, EC 1.2.1.3). Catalysed by aldehyde dehydrogenase (NAD+): NOR97_14035, NOR97_14205, NOR97_14475.
* 4-Aminobutyraldehyde <=> 4-Aminobutanoate. 4-Aminobutyraldehyde + NAD+ + H2O <=> 4-Aminobutanoate + NADH + H+ (R02549, EC 1.2.1.3). Catalysed by aldehyde dehydrogenase (NAD+): NOR97_14035, NOR97_14205, NOR97_14475.
* Putrescine <=> 4-Aminobutyraldehyde. Putrescine + Pyruvate <=> 4-Aminobutyraldehyde + L-Alanine (R08714, EC 2.6.1.113). Catalysed by putrescine---pyruvate transaminase: NOR97_13760.
* N1-[(S)-3-amino-3-carboxypropyl]agmatine <=> N1-(3-Aminopropyl)agmatine. N1-[(S)-3-amino-3-carboxypropyl]agmatine <=> N1-(3-Aminopropyl)agmatine + CO2 (R13284, EC 4.1.1.127). Catalysed by carboxyaminopropylagmatine decarboxylase: nspC (NOR97_11800).
* N1-(3-Aminopropyl)agmatine <=> Spermidine. N1-(3-Aminopropyl)agmatine + H2O <=> Spermidine + Urea (R10347, EC 3.5.3.24). Catalysed by N1-aminopropylagmatine ureohydrolase: speB (NOR97_11805).
* 3,4-Dihydroxymandelaldehyde <=> 3,4-Dihydroxyphenylethyleneglycol. 3,4-Dihydroxyphenylethyleneglycol + NAD+ <=> 3,4-Dihydroxymandelaldehyde + NADH + H+ (R04880, EC 1.1.1.1). Catalysed by S-(hydroxymethyl)glutathione dehydrogenase / alcohol dehydrogenase: NOR97_02985, NOR97_14685, NOR97_16495; alcohol dehydrogenase, propanol-preferring: NOR97_12700.
* Creatine <=> Sarcosine. Creatine + H2O <=> Sarcosine + Urea (R01566, EC 3.5.3.3). Catalysed by creatinase: NOR97_04830, NOR97_06555.
* L-Glutamate 5-semialdehyde <=> L-Glutamate. L-Glutamate 5-semialdehyde + NAD+ + H2O <=> L-Glutamate + NADH + H+ (R00245, EC 1.2.1.88). Catalysed by RHH-type transcriptional regulator, proline utilization regulon repressor / proline dehydrogenase / delta 1-pyrroline-5-carboxylate dehydrogenase: putA.
* 3'-Phosphoadenylyl sulfate <=> Adenylyl sulfate. 3'-Phosphoadenylyl sulfate + H2O <=> Adenylyl sulfate + Orthophosphate (R00508, EC 3.1.3.7). Catalysed by 3'(2'), 5'-bisphosphate nucleotidase: cysQ (NOR97_15585).
* sn-Glycerol 3-phosphate <=> Glycerol. ATP + Glycerol <=> ADP + sn-Glycerol 3-phosphate (R00847, EC 2.7.1.30). Catalysed by glycerol kinase: glpK (NOR97_14515).
* sn-Glycerol 3-phosphate <=> Glycerone phosphate. sn-Glycerol 3-phosphate + FAD <=> Glycerone phosphate + FADH2 (R00848, EC 1.1.5.3). Catalysed by glycerol-3-phosphate dehydrogenase: glpD (NOR97_06235).
* sn-Glycerol 3-phosphate <=> 1-Acyl-sn-glycerol 3-phosphate. Acyl phosphate + sn-Glycerol 3-phosphate <=> 1-Acyl-sn-glycerol 3-phosphate + Orthophosphate (R12241, EC 2.3.1.275). Catalysed by acyl phosphate:glycerol-3-phosphate acyltransferase: plsY (NOR97_00615).
* N-Acetyl-D-glucosamine 6-phosphate <=> D-Glucosamine 6-phosphate. N-Acetyl-D-glucosamine 6-phosphate + H2O <=> D-Glucosamine 6-phosphate + Acetate (R02059, EC 3.5.1.25). Catalysed by N-acetylglucosamine-6-phosphate deacetylase: nagA (NOR97_19245).
* CDP-diacylglycerol <=> Phosphatidylglycerophosphate. CDP-diacylglycerol + sn-Glycerol 3-phosphate <=> CMP + Phosphatidylglycerophosphate (R01801, EC 2.7.8.5). Catalysed by CDP-diacylglycerol---glycerol-3-phosphate 3-phosphatidyltransferase: pgsA (NOR97_00460).
* Cardiolipin <=> Phosphatidylglycerol. 2 Phosphatidylglycerol <=> Cardiolipin + Glycerol (R07390, EC 2.7.8.-). Catalysed by cardiolipin synthase A/B: cls (NOR97_08000).
* D-Glucose 6-phosphate <=> D-Fructose 6-phosphate (R00771, EC 5.3.1.9). Catalysed by glucose-6-phosphate isomerase: pgi.
* D-Ornithine <=> 5-Amino-2-oxopentanoic acid. D-Ornithine + 2-Oxo acid <=> 5-Amino-2-oxopentanoic acid + D-Amino acid (R02459, EC 2.6.1.21). Catalysed by D-alanine transaminase: NOR97_12565.
* Glutathione <=> Cys-Gly. Glutathione + H2O <=> Cys-Gly + L-Glutamate (R00494, EC 3.4.19.13). Catalysed by gamma-glutamyltranspeptidase / glutathione hydrolase: ggt (NOR97_11490), ggt (NOR97_13465).
* Cys-Gly <=> Glycine + L-Cysteine. Cys-Gly + H2O <=> L-Cysteine + Glycine (R00899, EC 3.4.11.1, 3.4.11.2). Catalysed by leucyl aminopeptidase: NOR97_08790, NOR97_15765; aminopeptidase N: pepN (NOR97_10565).
* Glutathione <=> (5-L-Glutamyl)-L-amino acid. Glutathione + L-Amino acid <=> Cys-Gly + (5-L-Glutamyl)-L-amino acid (R01262, EC 2.3.2.2). Catalysed by gamma-glutamyltranspeptidase / glutathione hydrolase: ggt.
* Glutathione <=> R-S-Glutathione. RX + Glutathione <=> Halide + R-S-Glutathione (R03522, EC 2.5.1.18). Catalysed by glutathione S-transferase: NOR97_01235, NOR97_04275, NOR97_05440, NOR97_05505, NOR97_13950, NOR97_15115.
* R-S-Glutathione <=> R-S-Cysteinylglycine. R-S-Glutathione + H2O <=> R-S-Cysteinylglycine + L-Glutamate (R03916, EC 2.3.2.2). Catalysed by gamma-glutamyltranspeptidase / glutathione hydrolase: ggt.
* R-S-Cysteinylglycine <=> S-Substituted L-cysteine. R-S-Cysteinylglycine + H2O <=> S-Substituted L-cysteine + Glycine (R04951, EC 3.4.11.1, 3.4.11.2). Catalysed by leucyl aminopeptidase: NOR97_08790, NOR97_15765; aminopeptidase N: pepN.
* Glutathione disulfide <=> Glutathione. 2 Glutathione + NADP+ <=> Glutathione disulfide + NADPH + H+ (R00115, EC 1.8.1.7). Catalysed by glutathione reductase (NADPH): gor (NOR97_05450).
* Glutathione <=> 5-Oxoproline + Cys-Gly. Glutathione <=> Cys-Gly + 5-Oxoproline (R11861, EC 4.3.2.7). Catalysed by glutathione-specific gamma-glutamylcyclotransferase: NOR97_12490.
* Glutathione disulfide <=> Glutathione. Hydrogen peroxide + 2 Glutathione <=> Glutathione disulfide + 2 H2O (R00274, EC 1.11.1.9). Catalysed by glutathione peroxidase: NOR97_15090.
* Glutathione disulfide <=> Glutathione. 2 Glutathione + ROOH <=> Glutathione disulfide + H2O + ROH (R12578, EC 1.11.1.27). Catalysed by glutaredoxin/glutathione-dependent peroxiredoxin: NOR97_14335.
* (R)-2,3-Dihydroxypropane-1-sulfonate <=> (2R)-3-Sulfolactate. (R)-2,3-Dihydroxypropane-1-sulfonate + 2 NAD+ + H2O <=> (2R)-3-Sulfolactate + 2 NADH + 2 H+ (R09545, EC 1.1.1.308). Catalysed by sulfopropanediol 3-dehydrogenase: hisD (NOR97_07860).
* Peptide <=> L-Proline. Peptide + H2O <=> L-Proline + Peptide (R00135, EC 3.4.11.5). Catalysed by proline iminopeptidase: pip (NOR97_16310).
* 4-Hydroxy-2-oxoglutarate <=> Glyoxylate. 4-Hydroxy-2-oxoglutarate <=> Pyruvate + Glyoxylate (R00470, EC 4.1.3.42). Catalysed by 2-dehydro-3-deoxyphosphogluconate aldolase / (4S)-4-hydroxy-2-oxoglutarate aldolase: eda.
* L-Asparagine <=> L-Aspartate. ATP + L-Aspartate + L-Glutamine + H2O <=> AMP + Diphosphate + L-Asparagine + L-Glutamate (R00578, EC 6.3.5.4). Catalysed by asparagine synthase (glutamine-hydrolysing): asnB (NOR97_20450).
* ITP <=> IMP. ITP + H2O <=> IMP + Diphosphate (R00720, EC 3.6.1.66). Catalysed by XTP/dITP diphosphohydrolase: rdgB; nucleoside triphosphate diphosphatase: mazG.
* ITP <=> IDP. ATP + IDP <=> ADP + ITP (R00722, EC 2.7.4.6). Catalysed by nucleoside-diphosphate kinase: ndk.
* Ethanol <=> Acetaldehyde. Ethanol + NAD+ <=> Acetaldehyde + NADH + H+ (R00754, EC 1.1.1.1). Catalysed by S-(hydroxymethyl)glutathione dehydrogenase / alcohol dehydrogenase: NOR97_02985, NOR97_14685, NOR97_16495; alcohol dehydrogenase, propanol-preferring: NOR97_12700.
* ADP-ribose <=> D-Ribose 5-phosphate. ADP-ribose + H2O <=> AMP + D-Ribose 5-phosphate (R01054, EC 3.6.1.13, 3.6.1.-). Catalysed by ADP-ribose diphosphatase: NOR97_06470.
* D-Xylose <=> D-Xylulose (R01432, EC 5.3.1.5). Catalysed by xylose isomerase: xylA.
* Cob(I)alamin <=> Cobamide coenzyme. ATP + Cob(I)alamin <=> Triphosphate + Cobamide coenzyme (R01492, EC 2.5.1.17). Catalysed by cob(I)alamin adenosyltransferase: cobO.
* Deoxycytidine <=> dCMP. dCMP + H2O <=> Deoxycytidine + Orthophosphate (R01664, EC 3.1.3.5, 3.1.3.89). Catalysed by 5'/3'-nucleotidase: surE; 5'-nucleotidase: NOR97_15240; 5'-nucleotidase / UDP-sugar diphosphatase: NOR97_04335.
* Pyridoxal <=> Pyridoxamine. Pyridoxamine + H2O + Oxygen <=> Pyridoxal + Ammonia + Hydrogen peroxide (R01710, EC 1.4.3.5). Catalysed by pyridoxamine 5'-phosphate oxidase: pdxH.
* Pyridoxal <=> Pyridoxine. Pyridoxine + Oxygen <=> Pyridoxal + Hydrogen peroxide (R01711, EC 1.4.3.5). Catalysed by pyridoxamine 5'-phosphate oxidase: pdxH.
* (R)-S-Lactoylglutathione <=> (R)-Lactate. (R)-S-Lactoylglutathione + H2O <=> Glutathione + (R)-Lactate (R01736, EC 3.1.2.6). Catalysed by hydroxyacylglutathione hydrolase: gloB (NOR97_12465).
* O-Acetyl-L-homoserine <=> L-Homoserine. Acetyl-CoA + L-Homoserine <=> CoA + O-Acetyl-L-homoserine (R01776, EC 2.3.1.31). Catalysed by homoserine O-succinyltransferase/O-acetyltransferase: metA.
* Imidazole-4-acetaldehyde <=> Imidazole-4-acetate. Imidazole-4-acetaldehyde + NAD+ + H2O <=> Imidazole-4-acetate + NADH + H+ (R04065, EC 1.2.1.3). Catalysed by aldehyde dehydrogenase (NAD+): NOR97_14035, NOR97_14205, NOR97_14475.
* Nicotinamide-beta-riboside <=> Nicotinamide. Nicotinamide-beta-riboside + Orthophosphate <=> Nicotinamide + alpha-D-Ribose 1-phosphate (R02294, EC 2.4.2.1). Catalysed by purine-nucleoside phosphorylase: deoD.
* Nicotinamide-beta-riboside <=> Nicotinamide D-ribonucleotide. Nicotinamide D-ribonucleotide + H2O <=> Nicotinamide-beta-riboside + Orthophosphate (R02323, EC 3.1.3.5). Catalysed by 5'/3'-nucleotidase: surE; 5'-nucleotidase / UDP-sugar diphosphatase: NOR97_04335.
* Nicotinamide D-ribonucleotide <=> NAD+. NAD+ + H2O <=> AMP + Nicotinamide D-ribonucleotide (R00103, EC 3.6.1.22, 3.6.1.9). Catalysed by NAD+ diphosphatase: nudC; nucleoside triphosphate diphosphatase: mazG.
* Nicotinamide D-ribonucleotide <=> NAD+. ATP + Nicotinamide D-ribonucleotide <=> Diphosphate + NAD+ (R00137, EC 2.7.7.18). Catalysed by nicotinate-nucleotide adenylyltransferase: NOR97_01725.
* Nicotinamide D-ribonucleotide <=> Nicotinate D-ribonucleotide. Nicotinamide D-ribonucleotide + H2O <=> Nicotinate D-ribonucleotide + Ammonia (R02322, EC 3.5.1.42). Catalysed by nicotinamide-nucleotide amidase: NOR97_08540.
* Deoxyuridine <=> dUMP. dUMP + H2O <=> Deoxyuridine + Orthophosphate (R02102, EC 3.1.3.5, 3.1.3.89). Catalysed by 5'/3'-nucleotidase: surE; 5'-nucleotidase: NOR97_15240; 5'-nucleotidase / UDP-sugar diphosphatase: NOR97_04335.
* Deoxyuridine <=> Uracil. Deoxyuridine + Orthophosphate <=> Uracil + 2-Deoxy-D-ribose 1-phosphate (R02484, EC 2.4.2.1). Catalysed by purine-nucleoside phosphorylase: deoD.
* (R)-Lactaldehyde <=> Methylglyoxal. (R)-Lactaldehyde + NAD+ <=> Methylglyoxal + NADH + H+ (R02527, EC 1.1.1.79). Catalysed by glyoxylate/hydroxypyruvate reductase: NOR97_01280, NOR97_03240.
* beta-D-Fructose 6-phosphate <=> alpha-D-Glucose 6-phosphate. alpha-D-Glucose 6-phosphate <=> beta-D-Fructose 6-phosphate (R02740, EC 5.3.1.9). Catalysed by glucose-6-phosphate isomerase: pgi.
* 2-Deoxy-D-ribose 1-phosphate <=> 2-Deoxy-D-ribose 5-phosphate (R02749, EC 5.4.2.7). Catalysed by phosphopentomutase: NOR97_04230.
* 2-Deoxy-D-ribose 5-phosphate <=> D-Glyceraldehyde 3-phosphate. 2-Deoxy-D-ribose 5-phosphate <=> D-Glyceraldehyde 3-phosphate + Acetaldehyde (R01066, EC 4.1.2.4). Catalysed by deoxyribose-phosphate aldolase: deoC (NOR97_14030).
* (3R)-3-Hydroxyacyl-[acyl-carrier protein] <=> trans-2,3-Dehydroacyl-[acyl-carrier protein]. (3R)-3-Hydroxyacyl-[acyl-carrier protein] <=> trans-2,3-Dehydroacyl-[acyl-carrier protein] + H2O (R10208, EC 4.2.1.59). Catalysed by 3-hydroxyacyl-[acyl-carrier protein] dehydratase / trans-2-decenoyl-[acyl-carrier protein] isomerase: fabA; 3-hydroxyacyl-[acyl-carrier-protein] dehydratase: fabZ.
* UDP-N-acetylmuramoyl-L-alanine <=> UDP-N-acetylmuramoyl-L-alanyl-D-glutamate. ATP + UDP-N-acetylmuramoyl-L-alanine + D-Glutamate <=> ADP + Orthophosphate + UDP-N-acetylmuramoyl-L-alanyl-D-glutamate (R02783, EC 6.3.2.9). Catalysed by UDP-N-acetylmuramoylalanine--D-glutamate ligase: murD (NOR97_10735).
* UDP-N-acetylmuramoyl-L-alanyl-gamma-D-glutamyl-L-lysine <=> UDPMurNAc(oyl-L-Ala-D-gamma-Glu-L-Lys-D-Ala-D-Ala). ATP + UDP-N-acetylmuramoyl-L-alanyl-gamma-D-glutamyl-L-lysine + D-Alanyl-D-alanine <=> ADP + Orthophosphate + UDPMurNAc(oyl-L-Ala-D-gamma-Glu-L-Lys-D-Ala-D-Ala) (R04573, EC 6.3.2.10). Catalysed by UDP-N-acetylmuramoyl-tripeptide--D-alanyl-D-alanine ligase: NOR97_10750.
* UDPMurNAc(oyl-L-Ala-D-gamma-Glu-L-Lys-D-Ala-D-Ala) <=> MurAc(oyl-L-Ala-D-gamma-Glu-L-Lys-D-Ala-D-Ala)-diphospho-undecaprenol. UDPMurNAc(oyl-L-Ala-D-gamma-Glu-L-Lys-D-Ala-D-Ala) + di-trans,poly-cis-Undecaprenyl phosphate <=> UMP + MurAc(oyl-L-Ala-D-gamma-Glu-L-Lys-D-Ala-D-Ala)-diphospho-undecaprenol (R05629, EC 2.7.8.13). Catalysed by phospho-N-acetylmuramoyl-pentapeptide-transferase: mraY.
* MurAc(oyl-L-Ala-D-gamma-Glu-L-Lys-D-Ala-D-Ala)-diphospho-undecaprenol <=> Undecaprenyl-diphospho-N-acetylmuramoyl-(N-acetylglucosamine)-L-alanyl-gamma-D-glutamyl-L-lysyl-D-alanyl-D-alanine. MurAc(oyl-L-Ala-D-gamma-Glu-L-Lys-D-Ala-D-Ala)-diphospho-undecaprenol + UDP-N-acetyl-alpha-D-glucosamine <=> Undecaprenyl-diphospho-N-acetylmuramoyl-(N-acetylglucosamine)-L-alanyl-gamma-D-glutamyl-L-lysyl-D-alanyl-D-alanine + UDP (R05662, EC 2.4.1.227). Catalysed by UDP-N-acetylglucosamine--N-acetylmuramyl-(pentapeptide) pyrophosphoryl-undecaprenol N-acetylglucosamine transferase: NOR97_10710.
* XTP <=> Xanthosine 5'-phosphate. XTP + H2O <=> Xanthosine 5'-phosphate + Diphosphate (R02720, EC 3.6.1.66). Catalysed by XTP/dITP diphosphohydrolase: rdgB.
* UDP-N-acetylmuramoyl-L-alanine <=> UDP-N-acetylmuramate. ATP + UDP-N-acetylmuramate + L-Alanine <=> ADP + Orthophosphate + UDP-N-acetylmuramoyl-L-alanine (R03193, EC 6.3.2.8). Catalysed by UDP-N-acetylmuramate--alanine ligase: murC (NOR97_10705).
* 4-Trimethylammoniobutanal <=> 4-Trimethylammoniobutanoate. 4-Trimethylammoniobutanal + NAD+ + H2O <=> 4-Trimethylammoniobutanoate + NADH + H+ (R03283, EC 1.2.1.3). Catalysed by aldehyde dehydrogenase (NAD+): NOR97_14035, NOR97_14205, NOR97_14475.
* 2-Carboxy-2,5-dihydro-5-oxofuran-2-acetate <=> 3-Carboxy-cis,cis-muconate (R03307, EC 5.5.1.2). Catalysed by 3-carboxy-cis,cis-muconate cycloisomerase: NOR97_14785.
* 2',3'-Cyclic AMP <=> 3'-AMP. 2',3'-Cyclic AMP + H2O <=> 3'-AMP (R03537, EC 3.1.4.16). Catalysed by 2',3'-cyclic-nucleotide 2'-phosphodiesterase / 3'-nucleotidase: NOR97_13215; 2',3'-cyclic-nucleotide 2'-phosphodiesterase: NOR97_11170.
* 3'-AMP <=> Adenosine. 3'-AMP + H2O <=> Adenosine + Orthophosphate (R01562, EC 3.1.3.6). Catalysed by 2',3'-cyclic-nucleotide 2'-phosphodiesterase / 3'-nucleotidase: NOR97_13215; 5'/3'-nucleotidase: surE.
* 2',3'-Cyclic UMP <=> 3'-UMP. 2',3'-Cyclic UMP + H2O <=> 3'-UMP (R03538, EC 3.1.4.16). Catalysed by 2',3'-cyclic-nucleotide 2'-phosphodiesterase / 3'-nucleotidase: NOR97_13215; 2',3'-cyclic-nucleotide 2'-phosphodiesterase: NOR97_11170.
* 3'-UMP <=> Uridine. 3'-UMP + H2O <=> Uridine + Orthophosphate (R01877, EC 3.1.3.6). Catalysed by 2',3'-cyclic-nucleotide 2'-phosphodiesterase / 3'-nucleotidase: NOR97_13215; 5'/3'-nucleotidase: surE.
* Carbamate <=> Carbamoyl phosphate. ATP + Carbamate <=> ADP + Carbamoyl phosphate (R01395, EC 6.3.5.5). Catalysed by carbamoyl-phosphate synthase large subunit: carB; carbamoyl-phosphate synthase small subunit: carA.
* D-Allose 6-phosphate <=> D-Allulose 6-phosphate (R09030, EC 5.3.1.6). Catalysed by ribose 5-phosphate isomerase B: rpiB.
* Hydrogen selenide <=> Selenophosphoric acid. ATP + Hydrogen selenide + H2O <=> AMP + Selenophosphoric acid + Orthophosphate (R03595, EC 2.7.9.3). Catalysed by selenide, water dikinase: selD (NOR97_04350).
* Glutaminyl-tRNA <=> L-Glutamyl-tRNA(Gln). Glutaminyl-tRNA + L-Glutamate + Orthophosphate + ADP <=> L-Glutamyl-tRNA(Gln) + L-Glutamine + ATP + H2O (R03905, EC 6.3.5.7). Catalysed by aspartyl-tRNA(Asn)/glutamyl-tRNA(Gln) amidotransferase subunit B: gatB (NOR97_10580); aspartyl-tRNA(Asn)/glutamyl-tRNA(Gln) amidotransferase subunit C: gatC (NOR97_11280).
* 2',3'-Cyclic CMP <=> 3'-CMP. 2',3'-Cyclic CMP + H2O <=> 3'-CMP (R03929, EC 3.1.4.16). Catalysed by 2',3'-cyclic-nucleotide 2'-phosphodiesterase / 3'-nucleotidase: NOR97_13215; 2',3'-cyclic-nucleotide 2'-phosphodiesterase: NOR97_11170.
* 3'-CMP <=> Cytidine. 3'-CMP + H2O <=> Cytidine + Orthophosphate (R02370, EC 3.1.3.6). Catalysed by 2',3'-cyclic-nucleotide 2'-phosphodiesterase / 3'-nucleotidase: NOR97_13215; 5'/3'-nucleotidase: surE.
* 3-Hydroxyisovaleryl-CoA <=> 3-Methylcrotonyl-CoA. 3-Hydroxyisovaleryl-CoA <=> 3-Methylcrotonyl-CoA + H2O (R04137, EC 4.2.1.17). Catalysed by 3-hydroxyacyl-CoA dehydrogenase / enoyl-CoA hydratase / 3-hydroxybutyryl-CoA epimerase: NOR97_04260.
* (2S,3S)-3-Hydroxy-2-methylbutanoyl-CoA <=> 2-Methylacetoacetyl-CoA. (2S,3S)-3-Hydroxy-2-methylbutanoyl-CoA + NAD+ <=> 2-Methylacetoacetyl-CoA + NADH + H+ (R04203, EC 1.1.1.35). Catalysed by 3-hydroxyacyl-CoA dehydrogenase / enoyl-CoA hydratase / 3-hydroxybutyryl-CoA epimerase: NOR97_04260.
* (2S,3S)-3-Hydroxy-2-methylbutanoyl-CoA <=> 2-Methylbut-2-enoyl-CoA. (2S,3S)-3-Hydroxy-2-methylbutanoyl-CoA <=> 2-Methylbut-2-enoyl-CoA + H2O (R04204, EC 4.2.1.17). Catalysed by 3-hydroxyacyl-CoA dehydrogenase / enoyl-CoA hydratase / 3-hydroxybutyryl-CoA epimerase: NOR97_04260.
* 2-Methylbut-2-enoyl-CoA <=> (S)-2-Methylbutanoyl-CoA. (S)-2-Methylbutanoyl-CoA + Acceptor <=> 2-Methylbut-2-enoyl-CoA + Reduced acceptor (R03172, EC 1.3.8.7). Catalysed by acyl-CoA dehydrogenase: NOR97_11885, NOR97_17275, NOR97_17685.
* 3-(3-Hydroxyphenyl)propanoic acid <=> 3-(2,3-Dihydroxyphenyl)propanoate. 3-(3-Hydroxyphenyl)propanoic acid + Oxygen + NADH + H+ <=> 3-(2,3-Dihydroxyphenyl)propanoate + H2O + NAD+ (R06786, EC 1.14.13.127). Catalysed by 3-(3-hydroxy-phenyl)propionate hydroxylase: NOR97_02240.
* Phenylpropanoate <=> cis-3-(Carboxy-ethyl)-3,5-cyclo-hexadiene-1,2-diol. Phenylpropanoate + Oxygen + NADH + H+ <=> cis-3-(Carboxy-ethyl)-3,5-cyclo-hexadiene-1,2-diol + NAD+ (R06782, EC 1.14.12.19). Catalysed by 3-phenylpropionate/trans-cinnamate dioxygenase ferredoxin reductase component: NOR97_14330.
* 5-Hydroxyindoleacetaldehyde <=> 5-Hydroxyindoleacetate. 5-Hydroxyindoleacetaldehyde + NAD+ + H2O <=> 5-Hydroxyindoleacetate + H+ + NADH (R04903, EC 1.2.1.3). Catalysed by aldehyde dehydrogenase (NAD+): NOR97_14035, NOR97_14205, NOR97_14475.
* 5-Hydroxykynurenamine <=> 5-Hydroxykynurenine. 5-Hydroxykynurenamine + CO2 <=> 5-Hydroxykynurenine (R04909, EC 4.1.1.28). Catalysed by aromatic-L-amino-acid/L-tryptophan decarboxylase: NOR97_19530.
* Se-Methyl-L-selenocysteine <=> Methaneselenol. Se-Methyl-L-selenocysteine + H2O <=> Pyruvate + Ammonia + Methaneselenol (R09366, EC 4.4.1.1). Catalysed by cystathionine gamma-lyase: NOR97_13835.
* L-Selenomethionine <=> Methaneselenol. L-Selenomethionine + H2O <=> Methaneselenol + Ammonia + 2-Oxobutanoate (R04770, EC 4.4.1.1). Catalysed by cystathionine gamma-lyase: NOR97_13835.
* L-Selenomethionine <=> Selenomethionyl-tRNA(Met). ATP + L-Selenomethionine + tRNA(Met) <=> AMP + Diphosphate + Selenomethionyl-tRNA(Met) (R04773, EC 6.1.1.10). Catalysed by methionyl-tRNA synthetase: metG (NOR97_06250).
* 2',3'-Cyclic GMP <=> Guanosine 3'-phosphate. 2',3'-Cyclic GMP + H2O <=> Guanosine 3'-phosphate (R05135, EC 3.1.4.16). Catalysed by 2',3'-cyclic-nucleotide 2'-phosphodiesterase / 3'-nucleotidase: NOR97_13215; 2',3'-cyclic-nucleotide 2'-phosphodiesterase: NOR97_11170.
* Guanosine 3'-phosphate <=> Guanosine. Guanosine 3'-phosphate + H2O <=> Guanosine + Orthophosphate (R02148, EC 3.1.3.6). Catalysed by 2',3'-cyclic-nucleotide 2'-phosphodiesterase / 3'-nucleotidase: NOR97_13215; 5'/3'-nucleotidase: surE.
* trans-3-Chloroacrylic acid <=> trans-3-Chloroallyl aldehyde. trans-3-Chloroallyl aldehyde + H2O <=> trans-3-Chloroacrylic acid + 2 H+ (R05237, EC 1.2.1.3). Catalysed by aldehyde dehydrogenase (NAD+): NOR97_14035, NOR97_14205, NOR97_14475.
* trans-3-Chloroallyl aldehyde <=> trans-3-Chloro-2-propene-1-ol. trans-3-Chloro-2-propene-1-ol + NAD+ <=> trans-3-Chloroallyl aldehyde + NADH + H+ (R05233, EC 1.1.1.1). Catalysed by S-(hydroxymethyl)glutathione dehydrogenase / alcohol dehydrogenase: NOR97_02985, NOR97_14685, NOR97_16495; alcohol dehydrogenase, propanol-preferring: NOR97_12700.
* cis-3-Chloroacrylic acid <=> cis-3-Chloroallyl aldehyde. cis-3-Chloroallyl aldehyde + H2O <=> cis-3-Chloroacrylic acid + 2 H+ (R05238, EC 1.2.1.3). Catalysed by aldehyde dehydrogenase (NAD+): NOR97_14035, NOR97_14205, NOR97_14475.
* cis-3-Chloroallyl aldehyde <=> cis-3-Chloro-2-propene-1-ol. cis-3-Chloro-2-propene-1-ol + NAD+ <=> cis-3-Chloroallyl aldehyde + NADH + H+ (R05234, EC 1.1.1.1). Catalysed by S-(hydroxymethyl)glutathione dehydrogenase / alcohol dehydrogenase: NOR97_02985, NOR97_14685, NOR97_16495; alcohol dehydrogenase, propanol-preferring: NOR97_12700.
* Chloroacetic acid <=> Chloroacetaldehyde. Chloroacetaldehyde + NAD+ + H2O <=> Chloroacetic acid + NADH + H+ (R05286, EC 1.2.1.3). Catalysed by aldehyde dehydrogenase (NAD+): NOR97_14035, NOR97_14205, NOR97_14475.
* Chloroacetic acid <=> Glycolate. Chloroacetic acid + H2O <=> Glycolate + Hydrochloric acid (R05287, EC 3.8.1.2). Catalysed by 2-haloacid dehalogenase: NOR97_03015.
* Cobalt-precorrin 3 <=> Cobalt-precorrin 4. Cobalt-precorrin 3 + S-Adenosyl-L-methionine <=> Cobalt-precorrin 4 + S-Adenosyl-L-homocysteine (R05809, EC 2.1.1.131). Catalysed by precorrin-3B C17-methyltransferase / cobalt-factor III methyltransferase: cobJ.
* L-Allothreonine <=> Glycine. L-Allothreonine <=> Glycine + Acetaldehyde (R06171, EC 4.1.2.48). Catalysed by threonine aldolase: NOR97_12405.
* 3-Fluoro-cis,cis-muconate <=> 4-Fluoromuconolactone (R08116, EC 5.5.1.1). Catalysed by muconate cycloisomerase: NOR97_17500.
* 1D-chiro-Inositol <=> 1-Keto-D-chiro-inositol. 1D-chiro-Inositol + NAD+ <=> 1-Keto-D-chiro-inositol + NADH + H+ (R09951, EC 1.1.1.369). Catalysed by myo-inositol 2-dehydrogenase / D-chiro-inositol 1-dehydrogenase: iolG.
* (S)-2-Aminobutanoate <=> gamma-L-Glutamyl-L-2-aminobutyrate. ATP + L-Glutamate + (S)-2-Aminobutanoate <=> ADP + Orthophosphate + gamma-L-Glutamyl-L-2-aminobutyrate (R10993, EC 6.3.2.2). Catalysed by glutamate---cysteine ligase: NOR97_00510.
* gamma-L-Glutamyl-L-2-aminobutyrate <=> Ophthalmate. ATP + gamma-L-Glutamyl-L-2-aminobutyrate + Glycine <=> ADP + Orthophosphate + Ophthalmate (R10994, EC 6.3.2.3). Catalysed by glutathione synthase: gshB.
* Acyl-[acyl-carrier protein] <=> Acyl phosphate. Acyl-[acyl-carrier protein] + Orthophosphate <=> Acyl phosphate + Acyl-carrier protein (R12240, EC 2.3.1.274). Catalysed by phosphate acyltransferase: plsX (NOR97_08990).
* Acyl-[acyl-carrier protein] + Malonyl-[acyl-carrier protein] <=> 3-Oxoacyl-[acyl-carrier protein] + CO2 + Acyl-carrier protein (R02768, EC 2.3.1.179, 2.3.1.41). Catalysed by 3-oxoacyl-[acyl-carrier-protein] synthase I: fabB; 3-oxoacyl-[acyl-carrier-protein] synthase II: fabF.

Other genes on the map:
* ccoN (NOR97_13135): cytochrome c oxidase cbb3-type subunit I [K00404; EC 7.1.1.9]
* ccoO (NOR97_13130): cytochrome c oxidase cbb3-type subunit II [K00405]
* ccoP (NOR97_13120): cytochrome c oxidase cbb3-type subunit III [K00406]
* petA (NOR97_14865): ubiquinol-cytochrome c reductase iron-sulfur subunit [K00411; EC 7.1.1.8]
* petA (NOR97_20305): ubiquinol-cytochrome c reductase iron-sulfur subunit [K00411; EC 7.1.1.8]
* petB (NOR97_14860): ubiquinol-cytochrome c reductase cytochrome b subunit [K00412]
* atpA (NOR97_12450): F-type H+/Na+-transporting ATPase subunit alpha [K02111; EC 7.1.2.2, 7.2.2.1]
* atpD (NOR97_12440): F-type H+/Na+-transporting ATPase subunit beta [K02112; EC 7.1.2.2, 7.2.2.1]
* NOR97_05115: V-type ATP synthase subunit B [K02118]
* ctaD (NOR97_05705): cytochrome c oxidase subunit I [K02274; EC 7.1.1.9]
* coxB (NOR97_03560): cytochrome c oxidase subunit II [K02275; EC 7.1.1.9]
* NOR97_10760: penicillin-binding protein 2 [K03587; EC 3.4.16.4]
* mtgA (NOR97_15120): peptidoglycan glycosyltransferase [K03814; EC 2.4.99.28]
* pbpC (NOR97_14595): penicillin-binding protein 1C [K05367; EC 2.4.99.28]
* mrdA (NOR97_01290): penicillin-binding protein 2 [K05515; EC 3.4.16.4]
* NOR97_14870: cytochrome C [K08738]
* NOR97_17050: enediyne biosynthesis protein E3 [K21161]

Modules complete in this genome:
* Valine/isoleucine biosynthesis, pyruvate => valine / 2-oxobutanoate => isoleucine (M00019)
* Serine biosynthesis, glycerate-3P => serine (M00020)
* Cysteine biosynthesis, serine => cysteine (M00021)
* Shikimate pathway, phosphoenolpyruvate + erythrose-4P => chorismate (M00022)
* Tryptophan biosynthesis, chorismate => tryptophan (M00023)
* Ornithine biosynthesis, glutamate => ornithine (M00028)
* Pyrimidine degradation, uracil => beta-alanine, thymine => 3-aminoisobutanoate (M00046)
* De novo purine biosynthesis, PRPP + glutamine => IMP (M00048)
* Adenine ribonucleotide biosynthesis, IMP => ADP,ATP (M00049)
* Guanine ribonucleotide biosynthesis, IMP => GDP,GTP (M00050)
* Cytochrome c oxidase, cbb3-type (M00156)
* beta-Oxidation, acyl-CoA synthesis (M00086)
* C1-unit interconversion, prokaryotes (M00140)
* Histidine degradation, histidine => N-formiminoglutamate => glutamate (M00045)
* NADH:quinone oxidoreductase, prokaryotes (M00144)
* Succinate dehydrogenase, prokaryotes (M00149)
* Citrate cycle, first carbon oxidation, oxaloacetate => 2-oxoglutarate (M00010)
* Citrate cycle, second carbon oxidation, 2-oxoglutarate => oxaloacetate (M00011)
* Glycolysis, core module involving three-carbon compounds (M00002)
* Gluconeogenesis, oxaloacetate => fructose-6P (M00003)
* PRPP biosynthesis, ribose-5P => PRPP (M00005)
* NAD biosynthesis, aspartate => quinolinate => NAD (M00115)
* Glutathione biosynthesis, glutamate => glutathione (M00118)
* Pentose phosphate pathway, non-oxidative phase, fructose-6P => ribose-5P (M00007)
* Entner-Doudoroff pathway, glucose-6P => glyceraldehyde-3P + pyruvate (M00008)
* Proline biosynthesis, glutamate => proline (M00015)
* Lysine biosynthesis, succinyl-DAP pathway, aspartate => lysine (M00016)
* Coenzyme A biosynthesis, pantothenate => CoA (M00120)
* Ethylmalonyl pathway (M00373)
* Cobalamin biosynthesis, cobyrinate a,c-diamide => cobalamin (M00122)
* Biotin biosynthesis, pimeloyl-ACP/CoA => biotin (M00123)
* C5 isoprenoid biosynthesis, non-mevalonate pathway (M00096)
* Denitrification, nitrate => nitrogen (M00529)
* Cytochrome bc1 complex respiratory unit (M00151)
* Cytochrome c oxidase, prokaryotes (M00155)
* UDP-Glc biosynthesis, Glc => UDP-Glc (M00549)
* Galactonate degradation, De Ley-Doudoroff pathway, galactonate => glycerate-3P (M00552)
* Betaine biosynthesis, choline => betaine (M00555)
* Glycine cleavage system (M00621)
* Sulfur oxidation, SOX system, thiosulfate => sulfate (M00595)
* Isoleucine biosynthesis, threonine => 2-oxobutanoate => isoleucine (M00570)
* Pimeloyl-ACP biosynthesis, BioC-BioH pathway, malonyl-ACP => pimeloyl-ACP (M00572)
* F-type ATPase, prokaryotes and chloroplasts (M00157)
* Phosphate acetyltransferase-acetate kinase pathway, acetyl-CoA => acetate (M00579)
* Leucine biosynthesis, 2-oxoisovalerate => 2-oxoisocaproate (M00432)
* Fatty acid biosynthesis, elongation (M00083)
* Pyruvate oxidation, pyruvate => acetyl-CoA (M00307)
* CAM (Crassulacean acid metabolism), light (M00169)
* dTDP-L-Rha biosynthesis, Glc-1P => dTDP-L-Rha (M00793)
* Lipoic acid biosynthesis, plants and bacteria, octanoyl-ACP => dihydrolipoyl-E2/H (M00881)
* Proline degradation, proline => glutamate (M00970)
* Guanine ribonucleotide degradation, GMP => Urate (M00959)
* UDP-GlcNAc biosynthesis, prokaryotes, Fru-6P => UDP-GlcNAc (M00909)
* Adenine ribonucleotide degradation, AMP => Urate (M00958)
* UDP-MurNAc biosynthesis, Fru-6P => UDP-MurNAc (M00995)
* GDP-Man biosynthesis, Fru-6P => GDP-Man (M01000)
